One subsystem of gapseq_com (YunliEricHsieh/IMIC), a genome-scale metabolic model of an organism or community that the file does not name: 4 reactions and 3 genes.
The model file names no subsystems; reactions are grouped by the subsystem or pathway that their identifiers have in BiGG, VMH, KEGG or MetaCyc, so a group may be only a fragment of its pathway.

1. 5-Methyltetrahydrofolate:L-homocysteine S-methyltransferase
   5-Methyltetrahydrofolate-c0 + Homocysteine-c0 → Tetrahydrofolate-c0 + L-Methionine-c0  (c 8)
   Genes: HLX50_10425

2. Trimethylaminoacetate:L-homosysteine S-methyltransferase
   Homocysteine-c0 + BET-c0 → Dimethylglycine-c0 + L-Methionine-c0  (c 8)
   Genes: HLX50_07785

3. 5-methyltetrahydropteroyltri-L-glutamate:L-selenohomocysteine Se-methyltransferase
   Selenohomocysteine-c0 + 5-Methyltetrahydropteroyltri-L-glutamate-c0 → Tetrahydropteroyltri-L-glutamate-c0 + Selenomethionine-c0  (c 8)
   Genes: HLX50_22555

4. 5-methyltetrahydropteroyltri-L-glutamate:L-selenohomocysteine Se-methyltransferase
   Tetrahydropteroyltri-L-glutamate-c0 + Selenomethionine-c0 → Selenohomocysteine-c0 + 5-Methyltetrahydropteroyltri-L-glutamate-c0  (c 8)

Subsystem: L-methionine salvage from L-homocysteine